# Metabolic pathways - Clostridium saccharobutylicum (part 4 of 6)
KEGG pathway csb01100
Organism: Clostridium saccharobutylicum (Prokaryotes > Bacteria > Clostridia > Clostridium)
Projected from a reference pathway through KEGG orthologs, so not all of it need apply to this organism.

Guanine ribonucleotide degradation, GMP => Urate (module M00959, partly present)
Step 1: GMP <=> Guanosine. GMP + H2O <=> Guanosine + Orthophosphate (R01227, EC 3.1.3.5). Catalysed by 5'/3'-nucleotidase: surE; 2',3'-cyclic-nucleotide 2'-phosphodiesterase / 3'-nucleotidase / 5'-nucleotidase: CLSA_c06740.
Step 2: Guanosine <=> Guanine. Guanosine + Orthophosphate <=> Guanine + alpha-D-Ribose 1-phosphate (R02147, EC 2.4.2.1). Catalysed by purine-nucleoside phosphorylase: punA; purine-nucleoside phosphorylase: deoD; purine-nucleoside/S-methyl-5'-thioadenosine phosphorylase / adenosine deaminase: CLSA_c13460; purine/pyrimidine-nucleoside phosphorylase: CLSA_c27540.
Step 3: Guanine <=> Xanthine. Reaction R01676. No gene is listed for this step.
Step 4: Xanthine <=> Urate. Reaction R02103 or R02107. No gene is listed for this step.

GDP-Man biosynthesis, Fru-6P => GDP-Man (module M01000, partly present)
Step 1: D-Fructose 6-phosphate <=> D-Mannose 6-phosphate. D-Mannose 6-phosphate <=> D-Fructose 6-phosphate (R00772, EC 5.3.1.8). Catalysed by mannose-6-phosphate isomerase: pmi (CLSA_c12410).
Step 2: D-Mannose 6-phosphate <=> D-Mannose 1-phosphate. Reaction R01818. No gene is listed for this step.
Step 3: D-Mannose 1-phosphate <=> GDP-mannose. GTP + D-Mannose 1-phosphate <=> Diphosphate + GDP-mannose (R00885, EC 2.7.7.13). Catalysed by mannose-1-phosphate guanylyltransferase: manC (CLSA_c03520), CLSA_c42360.

Further reactions
Hexanoyl-CoA <=> trans-Hex-2-enoyl-CoA. Hexanoyl-CoA + FAD <=> trans-Hex-2-enoyl-CoA + FADH2 (R04751, EC 1.3.8.1). Catalysed by butyryl-CoA dehydrogenase: bcd1 (CLSA_c03570), bcd4 (CLSA_c40890).
3-Oxohexanoyl-CoA <=> Butanoyl-CoA + Acetyl-CoA. Acetyl-CoA + Butanoyl-CoA <=> CoA + 3-Oxohexanoyl-CoA (R01177, EC 2.3.1.9). Catalysed by acetyl-CoA C-acetyltransferase: thlA (CLSA_c05080), vraB (CLSA_c28130).
Butanoyl-CoA <=> Crotonoyl-CoA. Butanoyl-CoA + FAD <=> FADH2 + Crotonoyl-CoA (R01175, EC 1.3.8.1). Catalysed by butyryl-CoA dehydrogenase: bcd1, bcd4.
Crotonoyl-CoA <=> (S)-3-Hydroxybutanoyl-CoA. (S)-3-Hydroxybutanoyl-CoA <=> Crotonoyl-CoA + H2O (R03026, EC 4.2.1.150). Catalysed by short-chain-enoyl-CoA hydratase: crt1 (CLSA_c03560), crt2 (CLSA_c40910).
Acetoacetyl-CoA <=> Acetyl-CoA. 2 Acetyl-CoA <=> CoA + Acetoacetyl-CoA (R00238, EC 2.3.1.9). Catalysed by acetyl-CoA C-acetyltransferase: thlA, vraB.
Acetaldehyde <=> Acetyl-CoA. Acetaldehyde + CoA + NAD+ <=> Acetyl-CoA + NADH + H+ (R00228, EC 1.2.1.10). Catalysed by acetaldehyde dehydrogenase / alcohol dehydrogenase: adhE (CLSA_c03350).
Propanal <=> Propanoyl-CoA. Propanal + NAD+ + CoA <=> Propanoyl-CoA + NADH + H+ (R09097, EC 1.2.1.87). Catalysed by propionaldehyde dehydrogenase: eutE (CLSA_c22740), ald (CLSA_c33640).
2-Oxoglutarate + Acetyl-CoA <=> (R)-2-Hydroxybutane-1,2,4-tricarboxylate. Acetyl-CoA + H2O + 2-Oxoglutarate <=> (R)-2-Hydroxybutane-1,2,4-tricarboxylate + CoA (R00271, EC 2.3.3.14). Catalysed by homocitrate synthase NifV: leuA2 (CLSA_c00870).
2-Oxoglutarate <=> L-Glutamate. L-Glutamate + NADP+ + H2O <=> 2-Oxoglutarate + Ammonia + NADPH + H+ (R00248, EC 1.4.1.13). Catalysed by glutamate synthase (NADPH) large chain: gltB1 (CLSA_c11630); glutamate synthase (NADPH) small chain: CLSA_c08810, gltB2 (CLSA_c11640), sudA (CLSA_c16160), CLSA_c17720, CLSA_c34790, CLSA_c40740.
D-Erythrose 4-phosphate + Glycerone phosphate <=> Sedoheptulose 1,7-bisphosphate. Sedoheptulose 1,7-bisphosphate <=> Glycerone phosphate + D-Erythrose 4-phosphate (R01829, EC 4.1.2.13). Catalysed by fructose-bisphosphate aldolase, class II: iolJ, fba.
5'-Methylthioadenosine <=> 5-Methylthio-D-ribose. 5'-Methylthioadenosine + H2O <=> Adenine + 5-Methylthio-D-ribose (R01401, EC 3.2.2.9). Catalysed by adenosylhomocysteine nucleosidase: mtnN.
5'-Methylthioadenosine <=> S-Methyl-5-thio-D-ribose 1-phosphate. 5'-Methylthioadenosine + Orthophosphate <=> Adenine + S-Methyl-5-thio-D-ribose 1-phosphate (R01402, EC 2.4.2.28). Catalysed by purine-nucleoside/S-methyl-5'-thioadenosine phosphorylase / adenosine deaminase: CLSA_c13460.
5-Aminopentanoate <=> 5-Oxopentanoate. 5-Aminopentanoate + 2-Oxoglutarate <=> 5-Oxopentanoate + L-Glutamate (R02274, EC 2.6.1.48). Catalysed by 4-aminobutyrate aminotransferase / (S)-3-amino-2-methylpropionate transaminase / 5-aminovalerate transaminase: CLSA_c08630.
D-Glycerate <=> 2-Phospho-D-glycerate. D-Glycerate + ATP <=> 2-Phospho-D-glycerate + ADP (R08572, EC 2.7.1.165). Catalysed by glycerate 2-kinase: glxK (CLSA_c11690).
L-Glutamate <=> L-Glutamyl-tRNA(Glu). tRNA(Glu) + L-Glutamate + ATP <=> L-Glutamyl-tRNA(Glu) + Diphosphate + AMP (R05578, EC 6.1.1.17, 6.1.1.24). Catalysed by glutamyl-tRNA synthetase: gltX (CLSA_c12690).
2-Phosphoglycolate <=> Glycolate. 2-Phosphoglycolate + H2O <=> Glycolate + Orthophosphate (R01334, EC 3.1.3.18). Catalysed by phosphoglycolate phosphatase: CLSA_c14730.
Uridine <=> alpha-D-Ribose 1-phosphate. Uridine + Orthophosphate <=> Uracil + alpha-D-Ribose 1-phosphate (R01876, EC 2.4.2.2, 2.4.2.3). Catalysed by uridine phosphorylase: udp1 (CLSA_c21580), udp2 (CLSA_c24320), udp3 (CLSA_c24340); purine/pyrimidine-nucleoside phosphorylase: CLSA_c27540.
D-Xylulose <=> D-Xylulose 5-phosphate. ATP + D-Xylulose <=> ADP + D-Xylulose 5-phosphate (R01639, EC 2.7.1.17). Catalysed by xylulokinase: xylB (CLSA_c33000).
(3S)-3-Hydroxyadipyl-CoA <=> 3-Oxoadipyl-CoA. (3S)-3-Hydroxyadipyl-CoA + NAD+ <=> 3-Oxoadipyl-CoA + NADH + H+ (R06941, EC 1.1.1.157). Catalysed by 3-hydroxybutyryl-CoA dehydrogenase: hbd (CLSA_c03600).
(Z)-But-2-ene-1,2,3-tricarboxylate <=> (2S,3R)-3-Hydroxybutane-1,2,3-tricarboxylate. (2S,3R)-3-Hydroxybutane-1,2,3-tricarboxylate <=> (Z)-But-2-ene-1,2,3-tricarboxylate + H2O (R04425, EC 4.2.1.99). Catalysed by aconitate hydratase A / 2-methylisocitrate dehydratase: leuC2.
L-Leucine <=> 4-Methyl-2-oxopentanoate. L-Leucine + 2-Oxoglutarate <=> 4-Methyl-2-oxopentanoate + L-Glutamate (R01090, EC 2.6.1.42). Catalysed by branched-chain amino acid aminotransferase: ilvE2, CLSA_c39860.
Oxaloacetate <=> L-Aspartate. L-Aspartate + 2-Oxoglutarate <=> Oxaloacetate + L-Glutamate (R00355, EC 2.6.1.1). Catalysed by aspartate aminotransferase: aspB; aspartate aminotransferase: yhdR.
Anthraniloyl-CoA <=> 2-Methylquinolin-4-ol. Anthraniloyl-CoA + 2 Malonyl-CoA <=> 2-Methylquinolin-4-ol + 3 CO2 + 3 CoA (R12049, EC 2.3.1.-). Catalysed by acyl carrier protein: acpP1 (CLSA_c13090), acpP2 (CLSA_c13900).
Indoleglycerol phosphate <=> Indole. Indoleglycerol phosphate <=> Indole + D-Glyceraldehyde 3-phosphate (R02340, EC 4.2.1.20). Catalysed by tryptophan synthase alpha chain: trpA; tryptophan synthase beta chain: trpB.
CO2 <=> CO. CO + H2O + 2 Oxidized ferredoxin <=> CO2 + 2 Reduced ferredoxin + 2 H+ (R07157, EC 1.2.7.4). Catalysed by anaerobic carbon-monoxide dehydrogenase iron sulfur subunit: CLSA_c26520; anaerobic carbon-monoxide dehydrogenase catalytic subunit: cooS1 (CLSA_c11710), cooS2 (CLSA_c14830).
5,10-Methylenetetrahydrofolate <=> 5-Methyltetrahydrofolate. 5-Methyltetrahydrofolate + NAD+ <=> 5,10-Methylenetetrahydrofolate + NADH + H+ (R07168, EC 1.5.1.54). Catalysed by methionine synthase / methylenetetrahydrofolate reductase (NADH): CLSA_c17710.
2-Oxo-3-hydroxy-4-phosphobutanoate <=> O-Phospho-4-hydroxy-L-threonine. O-Phospho-4-hydroxy-L-threonine + 2-Oxoglutarate <=> 2-Oxo-3-hydroxy-4-phosphobutanoate + L-Glutamate (R05085, EC 2.6.1.52). Catalysed by phosphoserine aminotransferase: serC.
D-Glyceraldehyde 3-phosphate <=> 3-Phospho-D-glycerate. D-Glyceraldehyde 3-phosphate + NADP+ + H2O <=> 3-Phospho-D-glycerate + NADPH + H+ (R01058, EC 1.2.1.9). Catalysed by glyceraldehyde-3-phosphate dehydrogenase (NADP+): gapN1 (CLSA_c37870), gapN2 (CLSA_c37930).
Phosphoenolpyruvate <=> 3-Phosphonopyruvate (R00661, EC 5.4.2.9). Catalysed by phosphoenolpyruvate phosphomutase / 2-hydroxyethylphosphonate cytidylyltransferase: ppm (CLSA_c08730).
3-Phosphonopyruvate <=> Phosphonoacetaldehyde. 3-Phosphonopyruvate <=> Phosphonoacetaldehyde + CO2 (R04053, EC 4.1.1.82). Catalysed by phosphonopyruvate decarboxylase: bcpC (CLSA_c08740).
2-Hydroxyethylphosphonate <=> Cytidine 5'-{[hydroxy(2-hydroxyethyl)phosphonoyl]phosphate}. 2-Hydroxyethylphosphonate + CTP <=> Cytidine 5'-{[hydroxy(2-hydroxyethyl)phosphonoyl]phosphate} + Diphosphate (R12498, EC 2.7.7.104). Catalysed by phosphoenolpyruvate phosphomutase / 2-hydroxyethylphosphonate cytidylyltransferase: ppm.
Thiamin monophosphate <=> Thiamine. Thiamin monophosphate + H2O <=> Thiamine + Orthophosphate (R02135, EC 3.1.3.100). Catalysed by ribosome biogenesis GTPase / thiamine phosphate phosphatase: rsgA (CLSA_c13730).
Thiamine <=> Thiamin diphosphate. ATP + Thiamine <=> AMP + Thiamin diphosphate (R00619, EC 2.7.6.2). Catalysed by thiamine pyrophosphokinase: CLSA_c13750.
2-trans,6-trans-Farnesal <=> Farnesoic acid. 2-trans,6-trans-Farnesal + NAD+ + H2O <=> Farnesoic acid + NADH + H+ (R08146, EC 1.2.1.3). Catalysed by aldehyde dehydrogenase (NAD+): ywdH.
L-Threonine <=> 2-Oxobutanoate. L-Threonine <=> 2-Oxobutanoate + Ammonia (R00996, EC 4.3.1.19). Catalysed by threonine dehydratase: ilvA (CLSA_c28180).
7,8-Dihydroneopterin 3'-triphosphate <=> 6-Pyruvoyltetrahydropterin. 7,8-Dihydroneopterin 3'-triphosphate <=> 6-Pyruvoyltetrahydropterin + Triphosphate (R04286, EC 4.2.3.12). Catalysed by 6-pyruvoyltetrahydropterin/6-carboxytetrahydropterin synthase: queD.
Luteolin <=> Eriodictyol (R13069). Catalysed by flavone/flavonol reductase: CLSA_c24800, CLSA_c25700.
Apigenin <=> Naringenin (R13066). Catalysed by flavone/flavonol reductase: CLSA_c24800, CLSA_c25700.
Ammonia <=> L-Glutamine. ATP + L-Glutamate + Ammonia <=> ADP + Orthophosphate + L-Glutamine (R00253, EC 6.3.1.2). Catalysed by glutamine synthetase: glnA1 (CLSA_c11610), glnA2 (CLSA_c25660).
2,4-Bis(acetamido)-2,4,6-trideoxy-beta-L-altropyranose <=> Pseudaminic acid. 2,4-Bis(acetamido)-2,4,6-trideoxy-beta-L-altropyranose + Phosphoenolpyruvate + H2O <=> Pseudaminic acid + Orthophosphate (R09841, EC 2.5.1.97). Catalysed by pseudaminic acid synthase: pseI (CLSA_c39500).
(2R)-O-Phospho-3-sulfolactate <=> (2R)-3-Sulfolactate. (2R)-O-Phospho-3-sulfolactate + H2O <=> (2R)-3-Sulfolactate + Orthophosphate (R05789, EC 3.1.3.71). Catalysed by 2-phosphosulfolactate phosphatase: comB (CLSA_c00560).
D-Glucuronate <=> D-Fructuronate (R01482, EC 5.3.1.12). Catalysed by glucuronate isomerase: uxaC.
Propanoyl-CoA <=> Propenoyl-CoA. Electron-transferring flavoprotein + Propanoyl-CoA <=> Reduced electron-transferring flavoprotein + Propenoyl-CoA (R04432, EC 1.3.8.1). Catalysed by butyryl-CoA dehydrogenase: bcd1, bcd4.
O-Phospho-L-homoserine <=> L-Threonine. O-Phospho-L-homoserine + H2O <=> L-Threonine + Orthophosphate (R01466, EC 4.2.3.1). Catalysed by threonine synthase: thrC (CLSA_c31520).
Reduced FMN <=> FMN. Reduced FMN + NAD+ <=> FMN + NADH + H+ (R05705, EC 1.5.1.39). Catalysed by FMN reductase [NAD(P)H]: nfrA (CLSA_c18180).
Acetoacetate <=> Acetone. Acetoacetate <=> Acetone + CO2 (R01366, EC 4.1.1.4). Catalysed by acetoacetate decarboxylase: adc (CLSA_c33610).
GTP <=> (8S)-3',8-Cyclo-7,8-dihydroguanosine 5'-triphosphate. GTP + S-Adenosyl-L-methionine + Reduced acceptor <=> (8S)-3',8-Cyclo-7,8-dihydroguanosine 5'-triphosphate + 5'-Deoxyadenosine + L-Methionine + Acceptor (R09394, EC 4.1.99.22). Catalysed by GTP 3',8-cyclase: moaA (CLSA_c26440).
(8S)-3',8-Cyclo-7,8-dihydroguanosine 5'-triphosphate <=> Precursor Z. (8S)-3',8-Cyclo-7,8-dihydroguanosine 5'-triphosphate + H2O <=> Precursor Z + Diphosphate (R11372, EC 4.6.1.17). Catalysed by cyclic pyranopterin monophosphate synthase: moaC (CLSA_c26460).
Adenylated molybdopterin <=> Molybdoenzyme molybdenum cofactor. Adenylated molybdopterin + Molybdate <=> Molybdoenzyme molybdenum cofactor + AMP + H2O (R09735, EC 2.10.1.1). Catalysed by molybdopterin molybdotransferase: moeA1 (CLSA_c26470).
L-Serine <=> Pyruvate. L-Serine <=> Pyruvate + Ammonia (R00220, EC 4.3.1.17, 4.3.1.19). Catalysed by L-serine dehydratase: sdhB (CLSA_c07250), sdaAA (CLSA_c07260); threonine dehydratase: ilvA.
3-Aminopropanal <=> beta-Alanine. 3-Aminopropanal + NAD+ + H2O <=> beta-Alanine + NADH + H+ (R00904, EC 1.2.1.3). Catalysed by aldehyde dehydrogenase (NAD+): ywdH.
8-Amino-7-(carboxyamino)nonanoate <=> Dethiobiotin. 8-Amino-7-(carboxyamino)nonanoate + ATP <=> Dethiobiotin + ADP + Orthophosphate (R12934, EC 6.3.3.3). Catalysed by dethiobiotin synthetase: bioD.
S-Adenosyl-L-methionine <=> S-Adenosyl-L-homocysteine. S-Adenosyl-L-methionine + DNA cytosine <=> S-Adenosyl-L-homocysteine + 5-Methylcytosine in DNA (R04858, EC 2.1.1.37). Catalysed by DNA (cytosine-5)-methyltransferase 1: CLSA_c09450.
Sulfate <=> Adenylyl sulfate. ATP + Sulfate <=> Diphosphate + Adenylyl sulfate (R00529, EC 2.7.7.4). Catalysed by sulfate adenylyltransferase subunit 1: cysN (CLSA_c38920); sulfate adenylyltransferase subunit 2: cysD (CLSA_c38930).
Sulfite <=> Hydrogen sulfide. Hydrogen sulfide + 3 NADP+ + 3 H2O <=> Sulfite + 3 NADPH + 3 H+ (R00858, EC 1.8.1.2). Catalysed by anaerobic sulfite reductase subunit C: asrC (CLSA_c26540); anaerobic sulfite reductase subunit A: asrA (CLSA_c26560); anaerobic sulfite reductase subunit B: asrB (CLSA_c26550).
Sulfite <=> Hydrogen sulfide. Hydrogen sulfide + 6 Oxidized ferredoxin + 3 H2O <=> Sulfite + 6 Reduced ferredoxin + 6 H+ (R00859, EC 1.8.7.1). Catalysed by sulfite reductase (ferredoxin): nirA3 (CLSA_c25270).
Adenylyl sulfate <=> Sulfite. AMP + Sulfite + FAD <=> Adenylyl sulfate + FADH2 (R08553, EC 1.8.99.2). Catalysed by adenylylsulfate reductase, subunit A: CLSA_c38950; adenylylsulfate reductase, subunit B: CLSA_c38940.
1-Acyl-sn-glycerol 3-phosphate <=> Phosphatidate. Phosphatidate + CoA <=> 1-Acyl-sn-glycerol 3-phosphate + Acyl-CoA (R02241, EC 2.3.1.51). Catalysed by 1-acyl-sn-glycerol-3-phosphate acyltransferase: CLSA_c26230, plsD (CLSA_c40530), plsC (CLSA_c44650).
2,5-Dioxopentanoate <=> 2-Oxoglutarate. 2,5-Dioxopentanoate + NADP+ + H2O <=> 2-Oxoglutarate + NADPH + H+ (R00264, EC 1.2.1.3). Catalysed by aldehyde dehydrogenase (NAD+): ywdH.
(S)-1-Pyrroline-5-carboxylate <=> L-Proline. L-Proline + NAD+ <=> (S)-1-Pyrroline-5-carboxylate + NADH + H+ (R01248, EC 1.5.1.2). Catalysed by pyrroline-5-carboxylate reductase: proC1, proC2.
4-Aminobutanoate <=> Succinate semialdehyde. 4-Aminobutanoate + 2-Oxoglutarate <=> Succinate semialdehyde + L-Glutamate (R01648, EC 2.6.1.19). Catalysed by 4-aminobutyrate aminotransferase / (S)-3-amino-2-methylpropionate transaminase / 5-aminovalerate transaminase: CLSA_c08630.
alpha-D-Glucose 6-phosphate <=> D-Glucose 1-phosphate. D-Glucose 1-phosphate <=> alpha-D-Glucose 6-phosphate (R00959, EC 5.4.2.2). Catalysed by phosphoglucomutase: pgcA1, pgcA2.
L-Arogenate <=> L-Phenylalanine. L-Arogenate <=> L-Phenylalanine + H2O + CO2 (R00691, EC 4.2.1.51). Catalysed by chorismate mutase / prephenate dehydratase: CLSA_c06840.
Nitrite <=> Ammonia. Ammonia + 2 H2O + 6 Oxidized ferredoxin <=> Nitrite + 6 Reduced ferredoxin + 6 H+ (R00790, EC 1.7.7.1). Catalysed by ferredoxin-nitrite reductase: nirA1 (CLSA_c10870), nirA2 (CLSA_c23430).
UDP-N-acetyl-alpha-D-glucosamine <=> UDP-N-acetyl-D-mannosamine (R00420, EC 5.1.3.14). Catalysed by UDP-N-acetylglucosamine 2-epimerase (non-hydrolysing): CLSA_c05070.
D-Ribose 5-phosphate <=> 5-Phospho-alpha-D-ribose 1-diphosphate. ATP + D-Ribose 5-phosphate <=> AMP + 5-Phospho-alpha-D-ribose 1-diphosphate (R01049, EC 2.7.6.1). Catalysed by ribose-phosphate pyrophosphokinase: prs1 (CLSA_c01070), CLSA_c15780, prs2 (CLSA_c25790).
D-Ribose 5-phosphate + D-Glyceraldehyde 3-phosphate + L-Glutamine <=> Pyridoxal phosphate. D-Ribose 5-phosphate + D-Glyceraldehyde 3-phosphate + L-Glutamine <=> Pyridoxal phosphate + L-Glutamate + 3 H2O + Orthophosphate (R10089, EC 4.3.3.6). Catalysed by pyridoxal 5'-phosphate synthase pdxS subunit: pdxS (CLSA_c44910); pyridoxal 5'-phosphate synthase pdxT subunit: pdxT (CLSA_c44900).
Malonyl-[acyl-carrier protein] + Hexadecanoyl-[acp] <=> 3-Oxostearoyl-[acp]. Hexadecanoyl-[acp] + Malonyl-[acyl-carrier protein] <=> 3-Oxostearoyl-[acp] + Acyl-carrier protein + CO2 (R07762, EC 2.3.1.179). Catalysed by 3-oxoacyl-[acyl-carrier-protein] synthase II: fabF1, fabF2.
3-Oxostearoyl-[acp] <=> (3R)-3-Hydroxyoctadecanoyl-[acyl-carrier protein]. 3-Oxostearoyl-[acp] + NADPH + H+ <=> (3R)-3-Hydroxyoctadecanoyl-[acyl-carrier protein] + NADP+ (R07763, EC 1.1.1.100). Catalysed by 3-oxoacyl-[acyl-carrier protein] reductase: fabG2, fabG3, fabG4.
(3R)-3-Hydroxyoctadecanoyl-[acyl-carrier protein] <=> (2E)-Octadecenoyl-[acp]. (3R)-3-Hydroxyoctadecanoyl-[acyl-carrier protein] <=> (2E)-Octadecenoyl-[acp] + H2O (R07764, EC 2.3.1.-, 4.2.1.-). Catalysed by 3-hydroxyacyl-[acyl-carrier-protein] dehydratase: fabZ.
(2E)-Octadecenoyl-[acp] <=> Octadecanoyl-[acyl-carrier protein]. (2E)-Octadecenoyl-[acp] + NADH + H+ <=> Octadecanoyl-[acyl-carrier protein] + NAD+ (R07765, EC 1.3.1.9). Catalysed by enoyl-[acyl-carrier protein] reductase II: CLSA_c13100.
Retinol <=> Retinal. Retinol + NAD+ <=> Retinal + NADH + H+ (R02124, EC 1.1.1.1). Catalysed by S-(hydroxymethyl)glutathione dehydrogenase / alcohol dehydrogenase: adhB (CLSA_c28950).
CoA <=> Acyl-carrier protein. CoA + Apo-[acyl-carrier protein] <=> Adenosine 3',5'-bisphosphate + Acyl-carrier protein (R01625, EC 2.7.8.7, 2.7.8.-). Catalysed by holo-[acyl-carrier protein] synthase: acpS (CLSA_c43180); 4'-phosphopantetheinyl transferase: CLSA_c16910, CLSA_c18270.
Acyl-carrier protein <=> Pantetheine 4'-phosphate. Acyl-carrier protein + H2O <=> Pantetheine 4'-phosphate + Apo-[acyl-carrier protein] (R01623, EC 3.1.4.14). Catalysed by acyl carrier protein phosphodiesterase: acpH (CLSA_c32670).
Butanoyl-CoA <=> Acetoacetyl-CoA. Butanoyl-CoA + Acetoacetate <=> Butanoic acid + Acetoacetyl-CoA (R01365, EC 2.8.3.9). Catalysed by acetate CoA/acetoacetate CoA-transferase alpha subunit: ctfA (CLSA_c33630); acetate CoA/acetoacetate CoA-transferase beta subunit: ctfB (CLSA_c33620).
Acetoacetyl-CoA <=> Acetoacetate. Acetoacetyl-CoA + Acetate <=> Acetoacetate + Acetyl-CoA (R01359, EC 2.8.3.8). Catalysed by acetate CoA/acetoacetate CoA-transferase alpha subunit: ctfA; acetate CoA/acetoacetate CoA-transferase beta subunit: ctfB.
Acetoacetyl-CoA <=> (S)-3-Hydroxybutanoyl-CoA. (S)-3-Hydroxybutanoyl-CoA + NADP+ <=> Acetoacetyl-CoA + NADPH + H+ (R01976, EC 1.1.1.157). Catalysed by 3-hydroxybutyryl-CoA dehydrogenase: hbd.
3-Oxopropanoate <=> beta-Alanine. beta-Alanine + 2-Oxoglutarate <=> 3-Oxopropanoate + L-Glutamate (R00908, EC 2.6.1.19). Catalysed by 4-aminobutyrate aminotransferase / (S)-3-amino-2-methylpropionate transaminase / 5-aminovalerate transaminase: CLSA_c08630.
Propanoyl-CoA <=> Propanoyl phosphate. Propanoyl-CoA + Orthophosphate <=> Propanoyl phosphate + CoA (R00921, EC 2.3.1.8). Catalysed by phosphate acetyltransferase: pta.
Fumarate <=> L-Aspartate. L-Aspartate <=> Fumarate + Ammonia (R00490, EC 4.3.1.1). Catalysed by aspartate ammonia-lyase: ansB1 (CLSA_c15280), ansB2 (CLSA_c18600).
L-Glutamate <=> L-Glutamine. L-Glutamine + H2O <=> L-Glutamate + Ammonia (R00256, EC 6.3.5.5). Catalysed by carbamoyl-phosphate synthase large subunit: carB; carbamoyl-phosphate synthase small subunit: carA.
L-Glutamate <=> D-Glutamate (R00260, EC 5.1.1.3). Catalysed by glutamate racemase: murI (CLSA_c00480).
2-Oxoglutarate <=> L-Glutamate. 2 L-Glutamate + NADP+ <=> L-Glutamine + 2-Oxoglutarate + NADPH + H+ (R00114, EC 1.4.1.13). Catalysed by glutamate synthase (NADPH) large chain: gltB1; glutamate synthase (NADPH) small chain: CLSA_c08810, gltB2, sudA, CLSA_c17720, CLSA_c34790, CLSA_c40740.
(4R)-4-Hydroxy-2-oxoglutarate <=> L-erythro-4-Hydroxyglutamate. L-erythro-4-Hydroxyglutamate + 2-Oxoglutarate <=> (4R)-4-Hydroxy-2-oxoglutarate + L-Glutamate (R05052, EC 2.6.1.1). Catalysed by aspartate aminotransferase: aspB; aspartate aminotransferase: yhdR.
(4R)-4-Hydroxy-2-oxoglutarate <=> L-erythro-4-Hydroxyglutamate. D-Aspartate + (4R)-4-Hydroxy-2-oxoglutarate <=> Oxaloacetate + L-erythro-4-Hydroxyglutamate (R05053, EC 2.6.1.21). Catalysed by D-alanine transaminase: dat (CLSA_c30930).
Pyridoxine <=> Pyridoxine phosphate. ATP + Pyridoxine <=> ADP + Pyridoxine phosphate (R01909, EC 2.7.1.35). Catalysed by pyridoxine kinase: CLSA_c28860.
Glycine <=> L-Threonine. L-Threonine <=> Glycine + Acetaldehyde (R00751, EC 4.1.2.48). Catalysed by threonine aldolase: ltaE (CLSA_c38790).
Hydrogen cyanide <=> Ammonia. Hydrogen cyanide + 2 H2O <=> Ammonia + Formate (R00152, EC 3.5.5.-). Catalysed by cyanide dihydratase: nit (CLSA_c25330).
Ammonia <=> Hydroxylamine. Ammonia + NAD+ + H2O <=> Hydroxylamine + NADH + H+ (R00143, EC 1.7.99.1). Catalysed by hydroxylamine reductase: hcp1 (CLSA_c10420), hcp2 (CLSA_c38000).
Acetaldehyde <=> Acetate. Acetaldehyde + NAD+ + H2O <=> Acetate + NADH + H+ (R00710, EC 1.2.1.3). Catalysed by aldehyde dehydrogenase (NAD+): ywdH.
(S)-Lactate <=> Lactoyl-CoA. Lactoyl-CoA + Propanoate <=> (S)-Lactate + Propanoyl-CoA (R01449, EC 2.8.3.1). Catalysed by propionate CoA-transferase: ydiF2 (CLSA_c24740), ydiF3 (CLSA_c27710), ydiF5 (CLSA_c40900).
(S)-Lactate <=> (R)-Lactate (R01450, EC 5.1.2.1). Catalysed by lactate racemase: CLSA_c21500, CLSA_c25170.
Acetyl phosphate <=> Acetate. Acetyl phosphate + H2O <=> Acetate + Orthophosphate (R00317, EC 3.6.1.7). Catalysed by acylphosphatase: acyP (CLSA_c11330).
Pyruvate <=> Acetyl-CoA. Acetyl-CoA + Formate <=> CoA + Pyruvate (R00212, EC 2.3.1.54). Catalysed by formate C-acetyltransferase: pfl (CLSA_c12530), pflB1 (CLSA_c12540), pflB2 (CLSA_c16410).
Pyruvate <=> (S)-Lactate. (S)-Lactate + NAD+ <=> Pyruvate + NADH + H+ (R00703, EC 1.1.1.27). Catalysed by L-lactate dehydrogenase: ldh1 (CLSA_c12580), ldh2 (CLSA_c31640), ldh3 (CLSA_c43720).
Pyruvate <=> L-Cysteine. L-Cysteine + H2O <=> Hydrogen sulfide + Pyruvate + Ammonia (R00782, EC 4.4.1.13). Catalysed by cysteine-S-conjugate beta-lyase: metC.
L-Cystine <=> Thiocysteine. L-Cystine + H2O <=> Pyruvate + Ammonia + Thiocysteine (R02408, EC 4.4.1.13). Catalysed by cysteine-S-conjugate beta-lyase: metC.
L-Cysteate <=> 3-Sulfopyruvate. L-Cysteate + 2-Oxoglutarate <=> 3-Sulfopyruvate + L-Glutamate (R02433, EC 2.6.1.1). Catalysed by aspartate aminotransferase: aspB; aspartate aminotransferase: yhdR.
Pyruvate <=> D-Alanine. D-Alanine + 2-Oxoglutarate <=> Pyruvate + D-Glutamate (R01148, EC 2.6.1.21). Catalysed by D-alanine transaminase: dat.
D-Alanine <=> D-Alanyl-D-alanine. ATP + 2 D-Alanine <=> ADP + Orthophosphate + D-Alanyl-D-alanine (R01150, EC 6.3.2.4). Catalysed by D-alanine-D-alanine ligase: ddl (CLSA_c40500).
D-Alanine <=> O-D-Alanyl-poly(ribitol phosphate). ATP + D-Alanine + Poly(ribitol phosphate) <=> AMP + Diphosphate + O-D-Alanyl-poly(ribitol phosphate) (R02718, EC 6.1.1.13). Catalysed by D-alanine--poly(phosphoribitol) ligase subunit 1: dltA (CLSA_c43240); D-alanine--poly(phosphoribitol) ligase subunit 2: CLSA_c43220.
Pyruvate <=> D-Alanine. D-Amino acid + Pyruvate <=> 2-Oxo acid + D-Alanine (R01344, EC 2.6.1.21). Catalysed by D-alanine transaminase: dat.
3-Sulfinylpyruvate <=> 3-Sulfino-L-alanine. 3-Sulfino-L-alanine + 2-Oxoglutarate <=> 3-Sulfinylpyruvate + L-Glutamate (R02619, EC 2.6.1.1). Catalysed by aspartate aminotransferase: aspB; aspartate aminotransferase: yhdR.
3-Sulfino-L-alanine <=> Sulfur dioxide. 3-Sulfino-L-alanine <=> L-Alanine + Sulfur dioxide (R00863, EC 4.1.1.12). Catalysed by aspartate 4-decarboxylase: CLSA_c16110.
L-Cysteine + [Enzyme]-cysteine <=> [Enzyme]-S-sulfanylcysteine. [Enzyme]-cysteine + L-Cysteine <=> [Enzyme]-S-sulfanylcysteine + L-Alanine (R07460, EC 2.8.1.7). Catalysed by cysteine desulfurase: iscS1 (CLSA_c13220), iscS2 (CLSA_c31390).
Pyruvate <=> (R)-Lactate. (R)-Lactate + 2 NAD+ + 2 Reduced ferredoxin <=> Pyruvate + 2 NADH + 2 Oxidized ferredoxin (R13049, EC 1.1.1.436). Catalysed by lactate dehydrogenase (NAD+,ferredoxin) subunit LctD: glcD1 (CLSA_c03500), glcD2 (CLSA_c19070); lactate dehydrogenase (NAD+,ferredoxin) subunit LctC: fixB1 (CLSA_c03490); lactate dehydrogenase (NAD+,ferredoxin) subunit LctB: etfB1 (CLSA_c03480).
Pyruvate <=> (S)-Lactate. (S)-Lactate + 2 NAD+ + 2 Reduced ferredoxin <=> Pyruvate + 2 NADH + 2 Oxidized ferredoxin (R13050, EC 1.1.1.436). Catalysed by lactate dehydrogenase (NAD+,ferredoxin) subunit LctD: glcD1, glcD2; lactate dehydrogenase (NAD+,ferredoxin) subunit LctC: fixB1; lactate dehydrogenase (NAD+,ferredoxin) subunit LctB: etfB1.
Mercaptopyruvate <=> L-Cysteine. L-Cysteine + 2-Oxoglutarate <=> Mercaptopyruvate + Glutamate (R00896, EC 2.6.1.1). Catalysed by aspartate aminotransferase: aspB; aspartate aminotransferase: yhdR.
Phosphoenolpyruvate <=> Pyruvate. Nucleoside triphosphate + Pyruvate <=> NDP + Phosphoenolpyruvate (R02320, EC 2.7.1.40). Catalysed by pyruvate kinase: pykF, ttuE, pyk.
Oxaloacetate <=> L-Aspartate. L-Aspartate + H2O + Oxygen <=> Oxaloacetate + Ammonia + Hydrogen peroxide (R00357, EC 1.4.3.16). Catalysed by L-aspartate oxidase: nadB.
(S)-Malate <=> (S)-Lactate. (S)-Malate <=> (S)-Lactate + CO2 (R11074, EC 4.1.1.101). Catalysed by malolactic enzyme: malS (CLSA_c28840).
2-Methylpropanoyl-CoA <=> 2-Methylprop-2-enoyl-CoA. 2-Methylpropanoyl-CoA + Acceptor <=> 2-Methylprop-2-enoyl-CoA + Reduced acceptor (R02661, EC 1.3.8.1). Catalysed by butyryl-CoA dehydrogenase: bcd1, bcd4.
(S)-Methylmalonate semialdehyde <=> Methylmalonate. (S)-Methylmalonate semialdehyde + NAD+ + H2O <=> Methylmalonate + NADH + H+ (R03869, EC 1.2.1.3). Catalysed by aldehyde dehydrogenase (NAD+): ywdH.
(S)-Methylmalonate semialdehyde <=> L-3-Aminoisobutanoate. L-3-Aminoisobutanoate + 2-Oxoglutarate <=> (S)-Methylmalonate semialdehyde + L-Glutamate (R04188, EC 2.6.1.22). Catalysed by 4-aminobutyrate aminotransferase / (S)-3-amino-2-methylpropionate transaminase / 5-aminovalerate transaminase: CLSA_c08630.
D-Phenylalanine <=> Phenylpyruvate. D-Phenylalanine + 2-Oxoglutarate <=> Phenylpyruvate + D-Glutamate (R01582, EC 2.6.1.21). Catalysed by D-alanine transaminase: dat.
Mandelonitrile <=> Prunasin. Prunasin + H2O <=> Mandelonitrile + D-Glucose (R02558, EC 3.2.1.21). Catalysed by beta-glucosidase: bglB (CLSA_c18780), CLSA_c36750.
Prunasin <=> Amygdalin. Prunasin + D-Glucose <=> Amygdalin + H2O (R02985, EC 3.2.1.21). Catalysed by beta-glucosidase: bglB, CLSA_c36750.
Quercetin <=> Isoquercitrin. Isoquercitrin + H2O <=> Quercetin + beta-D-Glucose (R13065, EC 3.2.1.21). Catalysed by beta-glucosidase: bglB, CLSA_c36750.
Taxifolin <=> Quercetin. Quercetin <=> Taxifolin (R13067). Catalysed by flavone/flavonol reductase: CLSA_c24800, CLSA_c25700.
Glycerone phosphate <=> Methylglyoxal. Glycerone phosphate <=> Methylglyoxal + Orthophosphate (R01016, EC 4.2.3.3). Catalysed by methylglyoxal synthase: mgsA (CLSA_c00410).
2-Deoxy-5-keto-D-gluconic acid 6-phosphate <=> 2-Deoxy-5-keto-D-gluconic acid. 2-Deoxy-5-keto-D-gluconic acid + ATP <=> 2-Deoxy-5-keto-D-gluconic acid 6-phosphate + ADP (R05661, EC 2.7.1.92). Catalysed by 5-dehydro-2-deoxygluconokinase: iolC (CLSA_c12120).
D-Fructose 6-phosphate <=> D-Fructose 1,6-bisphosphate. Diphosphate + D-Fructose 6-phosphate <=> Orthophosphate + D-Fructose 1,6-bisphosphate (R00764, EC 2.7.1.90). Catalysed by ATP-dependent phosphofructokinase / diphosphate-dependent phosphofructokinase: pfkA2, pfp.
GTP <=> Guanosine 3'-diphosphate 5'-triphosphate. ATP + GTP <=> AMP + Guanosine 3'-diphosphate 5'-triphosphate (R00429, EC 2.7.6.5). Catalysed by GTP diphosphokinase / guanosine-3',5'-bis(diphosphate) 3'-diphosphatase: relA (CLSA_c28690); GTP pyrophosphokinase: yjbM (CLSA_c41010).
Guanosine 3',5'-bis(diphosphate) <=> GDP. Guanosine 3',5'-bis(diphosphate) + H2O <=> GDP + Diphosphate (R00336, EC 3.1.7.2). Catalysed by GTP diphosphokinase / guanosine-3',5'-bis(diphosphate) 3'-diphosphatase: relA.
GDP <=> GTP. GTP + Pyruvate <=> GDP + Phosphoenolpyruvate (R00430, EC 2.7.1.40). Catalysed by pyruvate kinase: pykF, ttuE, pyk.
GTP <=> 3',5'-Cyclic GMP. GTP <=> 3',5'-Cyclic GMP + Diphosphate (R00434, EC 4.6.1.1). Catalysed by adenylate cyclase, class 2: CLSA_c07070.
Guanine <=> GMP. GMP + Diphosphate <=> Guanine + 5-Phospho-alpha-D-ribose 1-diphosphate (R01229, EC 2.4.2.22, 2.4.2.8). Catalysed by hypoxanthine phosphoribosyltransferase: CLSA_c01370, hpt (CLSA_c11390); xanthine phosphoribosyltransferase: xpt (CLSA_c25920).
Xanthine <=> Xanthosine 5'-phosphate. Xanthosine 5'-phosphate + Diphosphate <=> Xanthine + 5-Phospho-alpha-D-ribose 1-diphosphate (R02142, EC 2.4.2.22, 2.4.2.8). Catalysed by hypoxanthine phosphoribosyltransferase: CLSA_c01370, hpt; xanthine phosphoribosyltransferase: xpt.
Xanthosine 5'-phosphate <=> Xanthosine. Xanthosine 5'-phosphate + H2O <=> Xanthosine + Orthophosphate (R02719, EC 3.1.3.5). Catalysed by 5'/3'-nucleotidase: surE; 2',3'-cyclic-nucleotide 2'-phosphodiesterase / 3'-nucleotidase / 5'-nucleotidase: CLSA_c06740.
Xanthosine <=> Xanthine. Xanthosine + Orthophosphate <=> Xanthine + alpha-D-Ribose 1-phosphate (R02297, EC 2.4.2.1). Catalysed by purine-nucleoside phosphorylase: punA; purine-nucleoside phosphorylase: deoD; purine/pyrimidine-nucleoside phosphorylase: CLSA_c27540.
dGTP <=> dGMP. dGTP + H2O <=> dGMP + Diphosphate (R01855, EC 3.6.1.-). Catalysed by XTP/dITP diphosphohydrolase: CLSA_c03900.
dGTP <=> Deoxyguanosine. dGTP + H2O <=> Deoxyguanosine + Triphosphate (R01856, EC 3.1.5.1). Catalysed by dGTPase: CLSA_c11060.
Deoxyguanosine <=> dGMP. dGMP + H2O <=> Deoxyguanosine + Orthophosphate (R01968, EC 3.1.3.5). Catalysed by 5'/3'-nucleotidase: surE; 2',3'-cyclic-nucleotide 2'-phosphodiesterase / 3'-nucleotidase / 5'-nucleotidase: CLSA_c06740.
Deoxyguanosine <=> Guanine. Deoxyguanosine + Orthophosphate <=> Guanine + 2-Deoxy-D-ribose 1-phosphate (R01969, EC 2.4.2.1). Catalysed by purine-nucleoside phosphorylase: punA; purine-nucleoside phosphorylase: deoD.
GTP <=> dGTP. GTP + Formate <=> dGTP + CO2 + H2O (R11633, EC 1.1.98.6). Catalysed by ribonucleoside-triphosphate reductase (formate): nrdD (CLSA_c00860).
Dihydrofolate <=> Folate. Dihydrofolate + NAD+ <=> Folate + NADH + H+ (R02235, EC 1.5.1.3). Catalysed by dihydrofolate reductase: folA.
Folate <=> Tetrahydrofolate. Tetrahydrofolate + 2 NAD+ <=> Folate + 2 NADH + 2 H+ (R00937, EC 1.5.1.3). Catalysed by dihydrofolate reductase: folA.
Folinic acid <=> 5,10-Methenyltetrahydrofolate. ATP + Folinic acid + H+ <=> ADP + Orthophosphate + 5,10-Methenyltetrahydrofolate (R02301, EC 6.3.3.2). Catalysed by 5-formyltetrahydrofolate cyclo-ligase: CLSA_c03210.
Tetrahydrofolate <=> 10-Formyltetrahydrofolate. L-Methionyl-tRNA + 10-Formyltetrahydrofolate <=> Tetrahydrofolate + N-Formylmethionyl-tRNA (R03940, EC 2.1.2.9). Catalysed by methionyl-tRNA formyltransferase: fmt (CLSA_c13670).
Tetrahydrofolate <=> 5,10-Methenyltetrahydrofolate. 5'-Phosphoribosylglycinamide + 5,10-Methenyltetrahydrofolate + H2O <=> 5'-Phosphoribosyl-N-formylglycinamide + Tetrahydrofolate (R04326, EC 2.1.2.2). Catalysed by phosphoribosylglycinamide formyltransferase 1: purN.
Folate <=> Tetrahydrofolate. Tetrahydrofolate + 2 NADP+ <=> Folate + 2 NADPH + 2 H+ (R00940, EC 1.5.1.3). Catalysed by dihydrofolate reductase: folA.
